Pathway: Porphyrin metabolism - Achromobacter sp. AONIH1
KEGG pathway achr00860
Organism: Achromobacter sp. AONIH1 (Prokaryotes > Bacteria > Betaproteobacteria > Achromobacter)
The steps and any description are KEGG's general ones. This genome's genes are matched to them by orthology.
Class: Metabolism > Metabolism of cofactors and vitamins

Porphyrins are a group of chemical compounds with the backbone ring structure consisting of four linked pyrrole units. Metal complexes of porphyrins, as well as those of corrinoids with the one-carbon shorter ring structure, play important biological roles. They include iron-containing heme, magnesium-containing chlorophyll, nickel-containing coenzyme F430 and cobalt-containing cobamide (such as vitamin B12 coenzyme) as shown in this map.

Heme biosynthesis, plants and bacteria, glutamate => heme (module M00121, complete in this genome):
1) L-Glutamate => L-Glutamyl-tRNA(Glu). tRNA(Glu) + L-Glutamate + ATP <=> L-Glutamyl-tRNA(Glu) + Diphosphate + AMP (R05578, EC 6.1.1.17). Catalysed by glutamyl-tRNA synthetase: C2U31_08010.
2) L-Glutamyl-tRNA(Glu) => (S)-4-Amino-5-oxopentanoate. L-Glutamyl-tRNA(Glu) + NADPH + H+ <=> (S)-4-Amino-5-oxopentanoate + tRNA(Glu) + NADP+ (R04109, EC 1.2.1.70). Catalysed by glutamyl-tRNA reductase: C2U31_02345.
3) (S)-4-Amino-5-oxopentanoate => 5-Aminolevulinate. 5-Aminolevulinate <=> (S)-4-Amino-5-oxopentanoate (R02272, EC 5.4.3.8). Catalysed by glutamate-1-semialdehyde 2,1-aminomutase: hemL (C2U31_07745), C2U31_26800.
4) 5-Aminolevulinate => Porphobilinogen. 2 5-Aminolevulinate <=> Porphobilinogen + 2 H2O (R00036, EC 4.2.1.24). Catalysed by porphobilinogen synthase: C2U31_04215.
5) Porphobilinogen => Hydroxymethylbilane. 4 Porphobilinogen + H2O <=> Hydroxymethylbilane + 4 Ammonia (R00084, EC 2.5.1.61). Catalysed by hydroxymethylbilane synthase: C2U31_14895.
6) Hydroxymethylbilane => Uroporphyrinogen III. Hydroxymethylbilane <=> Uroporphyrinogen III + H2O (R03165, EC 4.2.1.75). Catalysed by uroporphyrinogen-III synthase: C2U31_14900.
7) Uroporphyrinogen III => Coproporphyrinogen III. Uroporphyrinogen III <=> Coproporphyrinogen III + 4 CO2 (R03197, EC 4.1.1.37). Catalysed by uroporphyrinogen decarboxylase: C2U31_06875.
8) Coproporphyrinogen III => Protoporphyrinogen IX. Coproporphyrinogen III + Oxygen <=> Protoporphyrinogen IX + 2 CO2 + 2 H2O (R03220, EC 1.3.3.3). Catalysed by coproporphyrinogen III oxidase: C2U31_25765. Alternatively: Coproporphyrinogen III + 2 S-Adenosyl-L-methionine <=> Protoporphyrinogen IX + 2 CO2 + 2 L-Methionine + 2 5'-Deoxyadenosine (R06895, EC 1.3.98.3). Catalysed by oxygen-independent coproporphyrinogen III oxidase: hemN (C2U31_24810).
9) Protoporphyrinogen IX => Protoporphyrin. Protoporphyrinogen IX + 3 Acceptor <=> Protoporphyrin + 3 Reduced acceptor (R12605, EC 1.3.99.-). Catalysed by protoporphyrinogen IX oxidase: C2U31_13385, C2U31_16535.
10) Protoporphyrin => Heme. Protoporphyrin + Fe2+ <=> Heme + 2 H+ (R00310, EC 4.98.1.1). Catalysed by protoporphyrin/coproporphyrin ferrochelatase: C2U31_11225.

Siroheme biosynthesis, glutamyl-tRNA => siroheme (module M00846, complete in this genome):
1) L-Glutamyl-tRNA(Glu) => (S)-4-Amino-5-oxopentanoate. Reaction R04109 (C2U31_02345), as in step 2 of module M00121.
2) (S)-4-Amino-5-oxopentanoate => 5-Aminolevulinate. Reaction R02272 (hemL, C2U31_26800), as in step 3 of module M00121.
3) 5-Aminolevulinate => Porphobilinogen. Reaction R00036 (C2U31_04215), as in step 4 of module M00121.
4) Porphobilinogen => Hydroxymethylbilane. Reaction R00084 (C2U31_14895), as in step 5 of module M00121.
5) Hydroxymethylbilane => Uroporphyrinogen III. Reaction R03165 (C2U31_14900), as in step 6 of module M00121.
6) Uroporphyrinogen III => Precorrin 2. 2 S-Adenosyl-L-methionine + Uroporphyrinogen III <=> 2 S-Adenosyl-L-homocysteine + Precorrin 2 (R03194, EC 2.1.1.107). Catalysed by uroporphyrin-III C-methyltransferase / precorrin-2 dehydrogenase / sirohydrochlorin ferrochelatase: cobA (C2U31_28525); uroporphyrin-III C-methyltransferase: C2U31_14905.
7) Precorrin 2 => Sirohydrochlorin. Precorrin 2 + NAD+ <=> Sirohydrochlorin + NADH + H+ (R03947, EC 1.3.1.76). Catalysed by uroporphyrin-III C-methyltransferase / precorrin-2 dehydrogenase / sirohydrochlorin ferrochelatase: cobA.
8) Sirohydrochlorin => Siroheme. Siroheme + 2 H+ <=> Fe2+ + Sirohydrochlorin (R02864, EC 4.99.1.4). Catalysed by uroporphyrin-III C-methyltransferase / precorrin-2 dehydrogenase / sirohydrochlorin ferrochelatase: cobA.

Further reactions:
* Cob(II)yrinate a,c diamide => Adenosyl cobyrinate a,c diamide. 2 ATP + 2 Cob(II)yrinate a,c diamide + [Reduced NADPH---hemoprotein reductase] <=> 2 Triphosphate + 2 Adenosyl cobyrinate a,c diamide + [Oxidized NADPH---hemoprotein reductase] (R12184, EC 2.5.1.17). Catalysed by cob(I)alamin adenosyltransferase: C2U31_03685.
* Coproporphyrin III => Fe-coproporphyrin III. Fe-coproporphyrin III + 2 H+ <=> Coproporphyrin III + Fe2+ (R11329, EC 4.99.1.9). Catalysed by protoporphyrin/coproporphyrin ferrochelatase: C2U31_11225.
* Cob(I)yrinate a,c diamide => Adenosyl cobyrinate a,c diamide. Cob(I)yrinate a,c diamide + ATP <=> Adenosyl cobyrinate a,c diamide + Triphosphate (R05220, EC 2.5.1.17). Catalysed by cob(I)alamin adenosyltransferase: C2U31_03685.
* Uroporphyrinogen I => Coproporphyrinogen I. Uroporphyrinogen I <=> Coproporphyrinogen I + 4 CO2 (R04972, EC 4.1.1.37). Catalysed by uroporphyrinogen decarboxylase: C2U31_06875.
* Fe2+ => Fe3+. Oxygen + 4 Fe2+ + 4 H+ <=> 4 Fe3+ + 2 H2O (R00078, EC 1.16.3.1). Catalysed by bacterioferritin: bfr (C2U31_05690).
* Heme => Heme O. Heme + H2O + trans,trans-Farnesyl diphosphate <=> Heme O + Diphosphate (R07411, EC 2.5.1.141). Catalysed by heme o synthase: C2U31_06075.
* Heme O => Heme A. Heme O + H2O + 2 Acceptor <=> Heme A + 2 Reduced acceptor (R07412, EC 1.17.99.9). Catalysed by heme a synthase: C2U31_06070.
* Cob(I)alamin => Cobamide coenzyme. ATP + Cob(I)alamin <=> Triphosphate + Cobamide coenzyme (R01492, EC 2.5.1.17). Catalysed by cob(I)alamin adenosyltransferase: C2U31_03685.
* Cobinamide => Adenosyl cobinamide. ATP + Cobinamide <=> Triphosphate + Adenosyl cobinamide (R07268, EC 2.5.1.17). Catalysed by cob(I)alamin adenosyltransferase: C2U31_03685.

Compounds on the reference map, across all species:
L-Glutamate; Heme; Glycine; L-Threonine; Cobamide coenzyme; 5-Aminolevulinate; Bilirubin; Biliverdin; Cytochrome c; Cob(II)alamin; Siroheme; Cob(I)alamin; Porphobilinogen; Aquacob(III)alamin; Hydroxymethylbilane; Uroporphyrinogen III; Protoporphyrinogen IX; Hemoglobin; Chlorophyllide; Protoporphyrin; Precorrin 2; Uroporphyrin III; 4,5-Dioxopentanoate; Cyanocobalamin; Protochlorophyllide; L-Glutamyl-tRNA(Glu); Transferrin[Fe(II)]2; Dimethylbenzimidazole; Transferrin[Fe(III)]2; (R)-1-Aminopropan-2-ol; Coproporphyrinogen III; Aminoimidazole ribotide; Magnesium protoporphyrin; (S)-4-Amino-5-oxopentanoate; D-1-Aminopropan-2-ol O-phosphate; Magnesium protoporphyrin monomethyl ester; N1-(5-Phospho-alpha-D-ribosyl)-5,6-dimethylbenzimidazole; Chlorophyll a; Chlorophyll b; Uroporphyrinogen I; Uroporphyrin I; Coproporphyrinogen I; Coproporphyrin I; Coproporphyrin III; Precorrin 3A; Cobyrinate; Cobinamide; alpha-Ribazole; Coenzyme F430; Sirohydrochlorin; Apoferritin; Apotransferrin; Oxyhemoglobin; Myoglobin; Cytochrome a; Catalase; Peroxidase; (3Z)-Phycocyanobilin; Bilirubin beta-diglucuronide; L-Urobilinogen; I-Urobilinogen; D-Urobilinogen; L-Urobilin; Urobilin; D-Urobilin; Pheophytin a; Bacteriopheophytin; (3Z)-Phycoerythrobilin; (3Z)-Phytochromobilin; Precorrin 6Y; Precorrin 6X; Hydrogenobyrinate; Precorrin 3B; Precorrin 4; Precorrin 8X; Precorrin 5; Hydrogenobyrinate a,c diamide; Cob(II)yrinate a,c diamide; Cob(I)yrinate a,c diamide; Adenosyl cobyrinate a,c diamide; Adenosyl cobyrinate hexaamide; Adenosyl cobinamide; Adenosyl cobinamide phosphate; Adenosine-GDP-cobinamide; Bacteriochlorophyll a; Bacteriochlorophyll b; Cobalt-sirohydrochlorin; Cobalt-precorrin 4; Cobalt-precorrin 6; Cobalt-dihydro-precorrin 6; Cobalt-precorrin 8; 15,16-Dihydrobiliverdin; 13(1)-Hydroxy-magnesium-protoporphyrin IX 13-monomethyl ester; 13(1)-Oxo-magnesium-protoporphyrin IX 13-monomethyl ester; Divinylprotochlorophyllide; Divinyl chlorophyllide a; Divinylchlorophyll a; Zn-Bacteriochlorophyll a; L-Threonine O-3-phosphate; Fe2+; Fe3+; Heme A; Heme O; Cobalt-precorrin 5A; Cobalt-precorrin 5B; Cobalt-precorrin 7; 7(1)-Hydroxychlorophyllide a; Chlorophyllide b; Cobalt-factor III; Pheophorbide a; Red chlorophyll catabolite; Pyropheophorbide a; Primary fluorescent chlorophyll catabolite; 7(1)-Hydroxychlorophyll a; 3-Vinylbacteriochlorophyllide a; 3-Hydroxyethylbacteriochlorophyllide a; 3-Hydroxyethylchlorophyllide a; Bacteriochlorophyllide a; Bacteriochlorophyllide b; 8-Ethyl-12-methyl-3-vinylbacteriochlorophyllide d; Bacteriochlorophyllide d; Bacteriochlorophyllide c; Bacteriochlorophyll d; Bacteriochlorophyll c; Ferritin; 5-Oxo-delta-bilirubin; Geranylgeranyl bacteriochlorophyllide a; Fe-coproporphyrin III; 8,12-Diethyl-3-vinylbacteriochlorophyllide d; 12-Ethyl-8-propyl-3-vinylbacteriochlorophyllide d; 12-Ethyl-8-isobutyl-3-vinylbacteriochlorophyllide d; 8-Ethyl-12-methylbacteriochlorophyllide d; 8,12-Diethylbacteriochlorophyllide d; 12-Ethyl-8-propylbacteriochlorophyllide d; 12-Ethyl-8-isobutylbacteriochlorophyllide d; Geranylgeranyl bacteriochlorophyllide b; Nickel-sirohydrochlorin; Nickel-sirohydrochlorin a,c-diamide; 15,17(3)-Seco-F430-17(3)-acid; Bacteriochlorophyllide e; Biliverdin-IX-delta; Biliverdin-IX-beta; 5-Hydroxybenzimidazole; 12,18-Didecarboxysiroheme; Dihydro-heme d1; Heme d1; 5-Methoxybenzimidazole; 5-Methoxy-6-methylbenzimidazole

Modules complete in this genome:
* Heme biosynthesis, plants and bacteria, glutamate => heme (M00121)
* Siroheme biosynthesis, glutamyl-tRNA => siroheme (M00846)

Related pathways:
* Purine metabolism; Alanine, aspartate and glutamate metabolism; Glycine, serine and threonine metabolism; Riboflavin metabolism
